Exchange/demand reaction in Bacteroides thetaiotaomicron VPI-5482
Subsystem of AGORA 1.03 Bacteroides thetaiotaomicron VPI-5482, a genome-scale metabolic model of Bacteroides thetaiotaomicron VPI-5482. It holds 221 reactions and 98 genes.

1. Demand for ATP, Cytosolic (DM_atp_c_)
   ATP + H2O => ADP + H+ + phosphate  (cytosol)

2. exchange reaction for Pyridoxamine (EX_pydam(e))
   Pyridoxamine <=>  (extracellular space)
   Genes: 6666666.58896.peg.4456

3. exchange reaction for Pyridoxal (EX_pydx(e))
   Pyridoxal <=>  (extracellular space)
   Genes: 6666666.58896.peg.4456

4. exchange reaction for Pyridoxine (EX_pydxn(e))
   Pyridoxine <=>  (extracellular space)
   Genes: 6666666.58896.peg.4456

5. DNA replication (dreplication)
   => DNA replication  (cytosol)
   Genes: 6666666.58896.peg.945 and 6666666.58896.peg.3664 and 6666666.58896.peg.4189 and 6666666.58896.peg.934 and 6666666.58896.peg.2394 and 6666666.58896.peg.1598 and 6666666.58896.peg.4072 and 6666666.58896.peg.3239 and 6666666.58896.peg.3019 and 6666666.58896.peg.2304 and 6666666.58896.peg.1717 and 6666666.58896.peg.691 and 6666666.58896.peg.1451 and 6666666.58896.peg.2943 and 6666666.58896.peg.939 and 6666666.58896.peg.3822

6. Protein biosynthesis (pbiosynthesis)
   => Protein biosynthesis  (cytosol)
   Genes: 6666666.58896.peg.2280 and 6666666.58896.peg.2899 and 6666666.58896.peg.2898 and 6666666.58896.peg.2903 and 6666666.58896.peg.2913 and 6666666.58896.peg.2324 and 6666666.58896.peg.3582 and 6666666.58896.peg.2901 and 6666666.58896.peg.2911 and 6666666.58896.peg.2912 and 6666666.58896.peg.1804 and 6666666.58896.peg.4126 and 6666666.58896.peg.444 and 6666666.58896.peg.4118 and (6666666.58896.peg.659 or 6666666.58896.peg.4966 or 6666666.58896.peg.4961) and 6666666.58896.peg.4602 and 6666666.58896.peg.2918 and 6666666.58896.peg.2907 and 6666666.58896.peg.3341 and 6666666.58896.peg.4130 and 6666666.58896.peg.2933 and 6666666.58896.peg.2891 and 6666666.58896.peg.1780 and 6666666.58896.peg.3453 and 6666666.58896.peg.1698 and 6666666.58896.peg.2896 and 6666666.58896.peg.4202 and 6666666.58896.peg.917 and 6666666.58896.peg.4128 and 6666666.58896.peg.2910 and 6666666.58896.peg.3957 and 6666666.58896.peg.4129 and 6666666.58896.peg.2924 and 6666666.58896.peg.963 and 6666666.58896.peg.446 and 6666666.58896.peg.4087 and 6666666.58896.peg.4600 and 6666666.58896.peg.2892 and 6666666.58896.peg.2914 and 6666666.58896.peg.2325 and (6666666.58896.peg.2906 or 6666666.58896.peg.5) and 6666666.58896.peg.2905 and 6666666.58896.peg.852 and 6666666.58896.peg.2919 and 6666666.58896.peg.3129 and 6666666.58896.peg.2909 and 6666666.58896.peg.2904 and 6666666.58896.peg.2900 and 6666666.58896.peg.2897 and 6666666.58896.peg.1964 and 6666666.58896.peg.4255 and 6666666.58896.peg.2939 and 6666666.58896.peg.4642 and 6666666.58896.peg.2925 and 6666666.58896.peg.2902 and 6666666.58896.peg.2977 and 6666666.58896.peg.2915 and 6666666.58896.peg.2908 and 6666666.58896.peg.3665 and 6666666.58896.peg.2890 and 6666666.58896.peg.2323 and 6666666.58896.peg.2923 and 6666666.58896.peg.3021 and 6666666.58896.peg.2916 and 6666666.58896.peg.2664 and 6666666.58896.peg.962 and 6666666.58896.peg.1351 and 6666666.58896.peg.2888 and 6666666.58896.peg.4601

7. RNA transcription (rtranscription)
   => RNA transcription  (cytosol)
   Genes: 6666666.58896.peg.2113 and 6666666.58896.peg.1396 and 6666666.58896.peg.3450 and 6666666.58896.peg.2889 and 6666666.58896.peg.938 and 6666666.58896.peg.2921 and 6666666.58896.peg.3588 and 6666666.58896.peg.2922 and 6666666.58896.peg.3637

Boundary reactions, cytosol, leaves the system: 4-Hydroxy-benzyl alcohol; 5-Methylthio-D-ribose; S-Adenosyl-4-methylthio-2-oxobutanoate; Biotin; cardiolipin (tetraoctadecanoyl, n-C18:0); cardiolipin (14-methyl-hexadecanoyl, anteiso-C17); cardiolipin (15-methyl-hexadecanoyl, iso-C17); 5-Deoxyadenosine; KDO(2)-lipid IV(A) with laurate; teichuronic acid (GlcA + GalNac, 45 repeating unit).

Boundary reactions, extracellular space, both ways: (S)-propane-1,2-diol; 2-Oxobutanoate; 2-o-methylfucose (rare sugar in rhamnogalacturonan II); 2-O-methylxylose (rare sugar in rhamnogalacturonan II); 3-deoxy-d-lyxo-heptulosaric acid (rare sugar in rhamnogalacturonan II); 4-Aminobutanoate; 7-Dehydrochenodeoxycholate; 3alpha,12alpha-Dihydroxy-7-oxo-5beta-cholanate; chenodeoxycholate; protein-linked serine or threonine residue (O-glycosylation site); T antigen (core 1); Tn antigen; Tyr-194 of apo-glycogenin protein (primer for glycogen synthesis); acetate; Aceric acid (3-C-carboxy-5-deoxy-l-xylose) (rare sugar in rhamnogalacturonan II); N-acetyl-D-galactosamine; Dimer GalNAc-GlcA; Dimer GalNAc-IdoA; Dimer GalNAc-IdoA2S; N-acetyl-D-glucosamine; N-acetylneuraminate; Adenosine; Adenosylcobalamin; Amylopectin, 900 repeat units; amylose (n=300 repeat units, alpha-1,4-glc); D-Apiose (rare sugar in rhamnogalacturonan II); L-arabinose; Arabinan, polymer of 1,5-a-L-linked arabinofuranose units substituted by 1,3 or 1,2 linked branches, MW ~ 15000 Da (REF: www.meg... <Preview truncated at 128 characters>; Larch arabinogalactan, gal/ara 6:1, small amount of glcur, MW ~ 116000; Arabinoxylan, 30 xyl_D, 18 arab_L, 3 gal, 3 glc_D; Arabinotriose; L-argininium(1+); Arsenobetaine; L-asparagine; Biotin; calcium(2+); Cob(I)alamin; Cob(II)alamin; Cadmium; L-cysteinylglycine; Cholate; N,N-diacetylchitobiose; Citrate; Chloride; carbon dioxide; Co2+; Core 2; Core 3; Core 4; Core 5; Core 6; Core 7; Core 8; chromate; chondroitin sulfate A (GalNAc4S-GlcA) proteoglycan; Dimer GalNAc4S-GlcA; Not degradable product CSABCPASE_A/B, Gal4S-Gal-Xyl-L-Ser-protein; chondroitin sulfate B / dermatan sulfate (IdoA2S-GalNAc4S) proteoglycan; Dimer GalNAc4S-IdoA2S; chondroitin sulfate C (GalNAc6S-GlcA) proteoglycan; Dimer GalNAc6S-GlcA; Not degradable product CSABCPASE_C, Gal6S-Gal-Xyl-L-Ser-protein; crotonobetaine; Cu2+; L-cysteine; Cytidine; 2-deoxyadenosine; Deoxycytidine; laurate; Dextran 40, 1,6-alpha-D-Glucan; Deoxyguanosine; Deoxyinosine; disialyl-T antigen; Deoxyuridine; F1alpha; Fe2+; Fe3+; Formate; D-Fructose; L-fucose; D-Galactose; galactitol; D-Galacturonate; D-Glucosamine; Glucosamine 2,6-sulfate; gamma-butyrobetaine; glycolaldehyde; D-glucose; D-glucuronate; L-glutamate(1-); glycine betaine; glycogen, structure 2 (glycogenin-1,6-{7[1,4-Glc], 4[1,4-Glc]}); glycogen, structure 4 (glycogenin-1,6-{2[1,4-Glc], [1,4-Glc]}); glycogen, structure 5 (glycogenin-2[1,4-Glc]); GlcNAc-alpha-1,4-Core 1; GlcNAc-alpha-1,4-Core 2; Guanosine; proton; Hydrogen; Water; Hydrogen sulfide; hyaluronan; hyaluronan degradation product 1; hyaluronan biosynthesis, precursor 1; Hexadecanoate (n-C16:0); Hg2+; Homogalacturonan, 100 galacturonate residues. Assumed to be methylated/ acetylated in every 5th residue. Citrus HG consists of 7... <Preview truncated at 128 characters>; heparan sulfate proteoglycan; Product 1 HEPARL1_e, IdoA-GlcN2,6diS-GlcA-GlcN2,3,6triS; Product AS3TASE_HS2, GlcN2S-IdoA-GlcNAc-GlcA-Gal-Gal-Xyl-L-Ser (protein); Product GAM2STASE_HS3, GlcN-IdoA-GlcNAc-GlcA-Gal-Gal-Xyl-L-Ser (protein); Product GLCNACASE_HS2, GlcA-GlcNAc-IdoA-Gal-Gal-Xyl-L-Ser (protein); Product GLCAASE_HS, GlcNAc-IdoA-Gal-Gal-Xyl-L-Ser (protein); Product GLCNACASE_HS3, IdoA-Gal-Gal-Xyl-L-Ser (protein); Product IDOURASE_HS3, Gal-Gal-Xyl-L-Ser (protein); Product 2 HEPARL1_e, IdoA2S-GlcN2,6diS-IdoA2S-GlcNAc3S-GlcA-Gal-Gal-Xyl-L-Ser (protein); Product IDOURASE_HS1, GlcN2,6diS-GlcA-GlcN2,3,6triS; Product AS6TASE_HS1, GlcN2S-GlcA-GlcN2,3diS; Product AS3TASE_HS1, GlcN2S-GlcA-GlcN2S; Product GAM2STASE_HS2, GlcN-GlcA-GlcN; Product IS2TASE_HS1, IdoA-GlcN2,6diS-IdoA-GlcNAc3S-GlcA-Gal-Gal-Xyl-L-Ser (protein); Product IDOURASE_HS2, GlcN2,6diS-IdoA-GlcNAc3S-GlcA-Gal-Gal-Xyl-L-Ser (protein); Product AS6TASE_HS2, GlcN2S-IdoA-GlcNAc3S-GlcA-Gal-Gal-Xyl-L-Ser (protein); Undegradable product GALASE_HS, Xyl-L-Ser (protein); L-iduronate; indole-3-acetate; Indole; Inosine; Chicory inulin, 30 monosaccharide units (29 fru, 1 glc) on average; Isobutyrate, 2-Methylpropanoate; Isocaproate; Isovalerate, 3-Methylbutanoate; potassium; 3-Deoxy-D-manno-2-octulosonate; Kestose (2 fru, 1 glc inulin-type fructo-oligosaccharide); Kestopentaose (4 fru, 1 glc inulin-type fructo-oligosaccharide); Kestotetraose (3 fru, 1 glc inulin-type fructo-oligosaccharide); (R)-lactate; (S)-lactate; Lactose; L-leucine; Levan, 1000 fructose units; Levanbiose; Levantriose; Levantetraose; L-lysinium(1+); Maltose; maltotriose; D-Mannose; Alpha-mannan, yeast, has a MW of about 25000 (PMID: 5461381), equals ~ 140 mannose units. ID according to iMM904.

Boundary reactions, extracellular space, both ways: mannotriose (beta-1,4); Melibiose; methanol; magnesium; Mn2+; Sodium; Nicotinate; Ammonium; Nitrite; O2; octadecanoate (n-C18:0); phenylacetate; Lead; pectins; Pectic galactan (potato), gal: arab-L: rmn: galur = 78: 9: 4: 9 (www.megazyme.com). Assumed to consist of 100 sugars per macromo... <Preview truncated at 128 characters>; L-phenylalanine; Protoheme; Phenol; hydrogenphosphate; propionate; Diphosphate; L-proline; Putrescine; pullulan (n=1200 repeat units, alpha-1,4 and alph-1,6 bounds); Ubiquinone-8; Raffinose; Potato rhamnogalacturonan I, MW assumed ~200000, 62 galur, 20 rmn, 12 gal, 3 arab-L, 1 xyl-D (www.megazyme.com, PMID: 16661590); Wine rhamnogalacturonan II, MW ~ 5-10 kDa, 37% galur, 16% rmn, 3% fuc-L, 11% arab-L, 6% gal, 5% glcur, 4% 2omfuc, 3% 2omxyl, 6% ... <Preview truncated at 128 characters>; D-ribose; L-Rhamnose; sialyl-T antigen; sialyl-Tn antigen; L-serine; sulfate; Spermidine; starch, structure 1 (1,6-{7[1,4-Glc], 4[1,4-Glc]}); starch, structure 2 (1,6-{2[1,4-Glc], [1,4-Glc]}); Stachyose; Succinate; Sucrose; L-threonine; Thymidine; Trehalose; L-tryptophan; tetradecanoate (n-C14:0); uracil; Uridine; L-valine; Xanthine; aldehydo-D-xylose; Zinc.

Boundary reactions, cytosol, both ways: Produced biomass; Reduced glutathione; Sulfur.

Genes: 6666666.58896.peg.4456, 6666666.58896.peg.945, 6666666.58896.peg.3664, 6666666.58896.peg.4189, 6666666.58896.peg.934, 6666666.58896.peg.2394, 6666666.58896.peg.1598, 6666666.58896.peg.4072, 6666666.58896.peg.3239, 6666666.58896.peg.3019, 6666666.58896.peg.2304, 6666666.58896.peg.1717, 6666666.58896.peg.691, 6666666.58896.peg.1451, 6666666.58896.peg.2943, 6666666.58896.peg.939, 6666666.58896.peg.3822, 6666666.58896.peg.2280, 6666666.58896.peg.2899, 6666666.58896.peg.2898, 6666666.58896.peg.2903, 6666666.58896.peg.2913, 6666666.58896.peg.2324, 6666666.58896.peg.3582, 6666666.58896.peg.2901, 6666666.58896.peg.2911, 6666666.58896.peg.2912, 6666666.58896.peg.1804, 6666666.58896.peg.4126, 6666666.58896.peg.444, 6666666.58896.peg.4118, 6666666.58896.peg.659, 6666666.58896.peg.4966, 6666666.58896.peg.4961, 6666666.58896.peg.4602, 6666666.58896.peg.2918, 6666666.58896.peg.2907, 6666666.58896.peg.3341, 6666666.58896.peg.4130, 6666666.58896.peg.2933, 6666666.58896.peg.2891, 6666666.58896.peg.1780, 6666666.58896.peg.3453, 6666666.58896.peg.1698, 6666666.58896.peg.2896, 6666666.58896.peg.4202, 6666666.58896.peg.917, 6666666.58896.peg.4128, 6666666.58896.peg.2910, 6666666.58896.peg.3957, 6666666.58896.peg.4129, 6666666.58896.peg.2924, 6666666.58896.peg.963, 6666666.58896.peg.446, 6666666.58896.peg.4087, 6666666.58896.peg.4600, 6666666.58896.peg.2892, 6666666.58896.peg.2914, 6666666.58896.peg.2325, 6666666.58896.peg.2906, 6666666.58896.peg.5, 6666666.58896.peg.2905, 6666666.58896.peg.852, 6666666.58896.peg.2919, 6666666.58896.peg.3129, 6666666.58896.peg.2909, 6666666.58896.peg.2904, 6666666.58896.peg.2900, 6666666.58896.peg.2897, 6666666.58896.peg.1964, 6666666.58896.peg.4255, 6666666.58896.peg.2939, 6666666.58896.peg.4642, 6666666.58896.peg.2925, 6666666.58896.peg.2902, 6666666.58896.peg.2977, 6666666.58896.peg.2915, 6666666.58896.peg.2908, 6666666.58896.peg.3665, 6666666.58896.peg.2890, 6666666.58896.peg.2323, 6666666.58896.peg.2923, 6666666.58896.peg.3021, 6666666.58896.peg.2916, 6666666.58896.peg.2664, 6666666.58896.peg.962, 6666666.58896.peg.1351, 6666666.58896.peg.2888, 6666666.58896.peg.4601, 6666666.58896.peg.2113, 6666666.58896.peg.1396, 6666666.58896.peg.3450, 6666666.58896.peg.2889, 6666666.58896.peg.938, 6666666.58896.peg.2921, 6666666.58896.peg.3588, 6666666.58896.peg.2922, 6666666.58896.peg.3637